Membrane Metabolism in Paenibacillus ihumii AT5
Subsystem of EMBL GEMs Paenibacillus ihumii AT5, a genome-scale metabolic model of Paenibacillus ihumii AT5. It holds 9 reactions and 2 genes.
The model file names no subsystems; reactions are grouped by the subsystem or pathway that their identifiers have in BiGG, VMH, KEGG or MetaCyc, so a group may be only a fragment of its pathway.

reaction | equation | compartment | EC | gene rule | PMID
FASm220 | 3 H+ + (S)-Methylmalonyl-CoA + 2 NADPH + Arachidic acid -> CO2 + CoA + H2O + 2 NADP+ + Methyl behenic acid | cytosol | - | WP_055108374.1 | -
FASm240 | 3 H+ + (S)-Methylmalonyl-CoA + 2 NADPH + Methyl behenic acid -> CO2 + CoA + H2O + 2 NADP+ + Dimethyl lignoceric acid | cytosol | - | WP_055108374.1 | -
FASm260 | 3 H+ + (S)-Methylmalonyl-CoA + 2 NADPH + Dimethyl lignoceric acid -> CO2 + CoA + H2O + 2 NADP+ + Tri-methyl hexacosanoate | cytosol | - | WP_055108374.1 | -
FASm280 | 3 H+ + (S)-Methylmalonyl-CoA + 2 NADPH + Tri-methyl hexacosanoate -> CO2 + CoA + H2O + 2 NADP+ + Tetra-methyl octacosanoate | cytosol | - | WP_055108374.1 | -
PDIMAS | 2 H+ + 2 Tetra-methyl octacosanoate + Phthiocerol A -> 2 H2O + Phthiocerol dimycocerosate A (Mtb) | cytosol | - | - | -
PREPTHS | 14 H+ + 2 Malonyl-CoA + 2 (S)-Methylmalonyl-CoA + 10 NADPH + Eicosanoyl-ACP (n-C20:0) -> 2 CO2 + 4 CoA + 5 H2O + 10 NADP+ + Phthiocerol precursor bound ACP | cytosol | - | - | -
PREPHACPH | H2O + Phthiocerol precursor bound ACP -> Acyl carrier protein + H+ + Phthiocerol precursor | cytosol | - | WP_055108265.1 | -
PHTHDLS | H+ + Phthiocerol precursor -> CO2 + Phthiodolone | cytosol | - | - | -
PHTHS | S-Adenosyl-L-methionine + NADPH + Phthiodolone -> S-Adenosyl-L-homocysteine + NADP+ + Phthiocerol A | cytosol | - | - | -

Genes: WP_055108374.1, WP_055108265.1